Gut microbiome atlas model msp_0986: genome-scale metabolic model of Coprococcus catus (metagenomic species pangenome msp_0986)
An automatically built model of a metagenomic species pangenome from the Human Gut Microbiome Atlas. It has no gene rules.

The model has 1567 reactions, 1540 metabolites and 0 genes. Metabolites by compartment: cytosol 1395, boundary 144, extracellularC 1.
The model file names no subsystems; reactions are grouped by the subsystem or pathway that their identifiers have in BiGG, VMH, KEGG or MetaCyc, so a group may be only a fragment of its pathway.

Subsystems (reactions, genes):
- Reactions with no subsystem: 440, 0
- Transport: 155, 0
- Exchange and demand reactions: 135, 0
- Purine metabolism: 71, 0
- Pyrimidine metabolism: 45, 0
- Porphyrin and chlorophyll metabolism: 33, 0
- Cysteine and methionine metabolism: 27, 0
- Fatty acid biosynthesis: 23, 0
- Arginine and proline metabolism: 22, 0
- Glycine, serine and threonine metabolism: 21, 0
- Glycolysis / Gluconeogenesis: 20, 0
- Starch and sucrose metabolism: 18, 0
- Nicotinate and nicotinamide metabolism: 18, 0
- Alanine, aspartate and glutamate metabolism: 18, 0
- Galactose metabolism: 18, 0
- Aminoacyl-tRNA biosynthesis: 17, 0
- Terpenoid backbone biosynthesis: 16, 0
- Lysine biosynthesis: 14, 0
- One carbon pool by folate: 14, 0
- Amino sugar and nucleotide sugar metabolism: 13, 0
- Phenylalanine, tyrosine and tryptophan biosynthesis: 13, 0
- Pentose and glucuronate interconversions: 13, 0
- Pantothenate and CoA biosynthesis: 12, 0
- Folate biosynthesis: 12, 0
- Glycerophospholipid metabolism: 12, 0
- Valine, leucine and isoleucine biosynthesis: 12, 0
- Pentose phosphate pathway: 12, 0
- Fatty Acid Degradation: 11, 0
- Thiamine metabolism: 11, 0
- Glycerolipid metabolism: 11, 0
- Peptidoglycan biosynthesis: 11, 0
- Riboflavin metabolism: 10, 0
- Glyoxylate and dicarboxylate metabolism: 10, 0
- Butanoate metabolism: 10, 0
- Pyruvate metabolism: 9, 0
- Citrate cycle (TCA cycle): 9, 0
- Propanoate metabolism: 9, 0
- Fructose and mannose metabolism: 9, 0
- Histidine metabolism: 9, 0
- alpha-Linolenic acid metabolism: 9, 0
- Drug metabolism - other enzymes: 9, 0
- Tryptophan metabolism: 8, 0
- Ubiquinone and other terpenoid-quinone biosynthesis: 8, 0
- Primary bile acid biosynthesis: 8, 0
- Benzoate degradation: 7, 0
- Vitamin B6 metabolism: 6, 0
- Phenylalanine metabolism: 6, 0
- Streptomycin biosynthesis: 6, 0
- Fatty acid elongation: 6, 0
- Chloroalkane and chloroalkene degradation: 6, 0
- Taurine and hypotaurine metabolism: 5, 0
- Glutathione metabolism: 5, 0
- Methane metabolism: 5, 0
- Valine, leucine and isoleucine degradation: 5, 0
- Selenocompound metabolism: 5, 0
- Chlorocyclohexane and chlorobenzene degradation: 5, 0
- Nitrogen metabolism: 4, 0
- Phosphonate and phosphinate metabolism: 4, 0
- Cyanoamino acid metabolism: 4, 0
- Ascorbate and aldarate metabolism: 4, 0
- Sphingolipid metabolism: 4, 0
- D-Glutamine and D-glutamate metabolism: 3, 0
- D-Alanine metabolism: 3, 0
- Lysine degradation: 3, 0
- Carbon fixation in photosynthetic organisms: 3, 0
- Polyketide sugar unit biosynthesis: 3, 0
- Lipopolysaccharide biosynthesis: 3, 0
- Nitrotoluene degradation: 3, 0
- Synthesis and degradation of ketone bodies: 2, 0
- beta-Alanine metabolism: 2, 0
- Sulfur metabolism: 2, 0
- Biotin metabolism: 2, 0
- Inositol phosphate metabolism: 2, 0
- Tyrosine metabolism: 2, 0
- L-idonate degradation: 2, 0
- Caprolactam degradation: 2, 0
- enterobacterial common antigen biosynthesis: 2, 0
- Phenylpropanoid biosynthesis: 2, 0
- Atrazine degradation: 2, 0
- Biosynthesis of vancomycin group antibiotics: 2, 0
- Naphthalene degradation: 2, 0
- Geraniol degradation: 2, 0
- Retinol metabolism: 2, 0
- (aminomethyl)phosphonate degradation: 1, 0
- pyruvate fermentation to acetate and lactate I: 1, 0
- superoxide radicals degradation: 1, 0
- superpathway of chorismate metabolism: 1, 0
- S-methyl-5-thio-alpha-D-ribose 1-phosphate degradation II: 1, 0
- succinoglycan biosynthesis: 1, 0
- 4-hydroxyphenylacetate degradation: 1, 0
- sedoheptulose bisphosphate bypass: 1, 0
- L-lysine biosynthesis I: 1, 0
- L-carnitine degradation II: 1, 0
- C5-Branched dibasic acid metabolism: 1, 0
- L-valine degradation I: 1, 0
- superpathway of seleno-compound metabolism: 1, 0
- arachidonate metabolites biosynthesis: 1, 0
- D-Arginine and D-ornithine metabolism: 1, 0
- lactose degradation II: 1, 0
- Ethylbenzene degradation: 1, 0
- Styrene degradation: 1, 0
- acetyl-CoA fermentation to butanoate II: 1, 0
- Biosynthesis of ansamycins: 1, 0
- oxalate degradation II: 1, 0
- long-chain fatty acid activation: 1, 0
- N-Glycan biosynthesis: 1, 0
- S-adenosyl-L-methionine cycle I: 1, 0
- Ether lipid metabolism: 1, 0
- Glycosphingolipid biosynthesis - ganglio series: 1, 0
- Penicillin and cephalosporin biosynthesis: 1, 0
- UREA CYCLE: 1, 0
- vancomycin resistance I: 1, 0
- Biosynthesis of unsaturated fatty acids: 1, 0
- Tropane, piperidine and pyridine alkaloid biosynthesis: 1, 0
- Aminobenzoate degradation: 1, 0
- heptadecane biosynthesis: 1, 0
- 9-decynoate biosynthesis: 1, 0
- superpathway of cytosolic glycolysis (plants), pyruvate dehydrogenase and TCA cycle: 1, 0
- superpathway of fatty acid biosynthesis II (plant): 1, 0
- superpathway of branched chain amino acid biosynthesis: 1, 0
- superpathway of phospholipid biosynthesis I (bacteria): 1, 0
- fructoselysine and psicoselysine degradation: 1, 0
- Arachidonic acid metabolism: 1, 0
- sulfide oxidation III (persulfide dioxygenase): 1, 0
- Limonene and pinene degradation: 1, 0
- ATP biosynthesis: 1, 0
- L-leucine degradation I: 1, 0

Biomass reaction Biomass_Bacteria: 54.613 H2O + 59.98 ATP + 0.001787 NAD + 4.5e-05 NADH + 0.000335 NADPH + 0.000112 NADP + 0.000168 CoA + 0.01128 NH3 + 0.000223 FAD + 0.000223 Pyridoxal phosphate + 0.000223 S-Adenosyl-L-methionine + 0.000279 Acetyl-CoA + 0.2557 L-Glutamate + 0.000223 Heme + 0.003008 Mn2+ + 0.5953 Glycine + 0.003008 Zn2+ + 0.4991 L-Alanine + 0.2091 GTP + 0.3334 L-Lysine + 0.2342 L-Aspartate + 0.000223 GSH + 0.00376 Sulfate + 0.2874 L-Arginine + 0.1298 CTP + 0.2557 L-Glutamine + 0.2097 L-Serine + 0.000223 TPP + 0.003008 Cu2+ + 0.1493 L-Methionine + 0.1401 UTP + 0.004512 Ca2+ + 0.05523 L-Tryptophan + 0.18 L-Phenylalanine + 0.134 L-Tyrosine + 3.1e-05 Malonyl-CoA + 9.8e-05 Succinyl-CoA + 0.08899 L-Cysteine + 0.000223 Tetrahydrofolate + 0.004512 Cl- + 0.4378 L-Leucine + 0.02481 dATP + 0.03327 Putrescine + 0.0921 L-Histidine + 0.000223 5-10-Methylenetetrahydrofolate + 0.2148 L-Proline + 0.2342 L-Asparagine + 0.003008 Co2+ + 0.4119 L-Valine + 0.2465 L-Threonine + 0.000223 10-Formyltetrahydrofolate + 0.000223 Chorismate + 0.000223 Riboflavin + 0.02561 dGTP + 0.007519 Mg + 0.006744 Spermidine + 0.2823 L-Isoleucine + 0.000223 5-Methyltetrahydrofolate + 0.02561 dCTP + 0.02481 TTP + 0.000223 Siroheme + 5.5e-05 Bactoprenyl diphosphate + 0.006767 Fe2+ + 0.006767 fe3 + 0.001345 two linked disacharide tripeptide murein units (uncrosslinked, middle of chain) + 0.000605 two disacharide linked murein units, tripeptide crosslinked tetrapeptide (A2pm->D-ala) (middle of chain) + 0.005381 two linked disacharide tetrapeptide murein units (uncrosslinked, middle of chain) + 0.005448 two disacharide linked murein units, tetrapeptide corsslinked tetrapeptide (A2pm->D-ala) (middle of chain) + 0.000673 three disacharide linked murein units (tetrapeptide crosslinked tetrapeptide (A2pm->D-ala) & tetrapeptide corsslinked tetrapeptide (A2pm->D-ala)) (middle of chain) => 59.81 ADP + 58.8062 Phosphate + 0.7498 PPi + 59.81 H+ + Biomass